A KEGG organism pathway
Organism: Marinobacter salarius (Prokaryotes > Bacteria > other Gammaproteobacteria > Marinobacter) (part 3 of 5)
The steps and any description are KEGG's general ones. This genome's genes are matched to them by orthology.

Reaction sequence 39 (genes listed for only part of it)
3. GMP <=> GDP. ATP + GMP <=> ADP + GDP (R00332, EC 2.7.4.8). Catalysed by guanylate kinase: AU15_03645.
4. GDP <=> GTP. Reaction R00330. No gene is listed for this step.

Reaction sequence 40 (genes listed for only part of it)
1. L-Aspartate <=> 4-Phospho-L-aspartate. Reaction R00480. No gene is listed for this step.
2. 4-Phospho-L-aspartate <=> L-Aspartate 4-semialdehyde. Reaction R02291. No gene is listed for this step.
3. L-Aspartate 4-semialdehyde <=> L-2,4-Diaminobutanoate. L-Glutamate + L-Aspartate 4-semialdehyde <=> 2-Oxoglutarate + L-2,4-Diaminobutanoate (R06977, EC 2.6.1.76). Catalysed by diaminobutyrate-2-oxoglutarate transaminase: AU15_04855.
4. L-2,4-Diaminobutanoate <=> N(gamma)-Acetyldiaminobutyrate. L-2,4-Diaminobutanoate + Acetyl-CoA <=> N(gamma)-Acetyldiaminobutyrate + CoA (R06978, EC 2.3.1.178). Catalysed by L-2,4-diaminobutyric acid acetyltransferase: AU15_04850.
5. N(gamma)-Acetyldiaminobutyrate <=> Ectoine. N(gamma)-Acetyldiaminobutyrate <=> H2O + Ectoine (R06979, EC 4.2.1.108). Catalysed by L-ectoine synthase: ectC (AU15_04445), ectC (AU15_20645), ectC (AU15_21790).

Reaction sequence 41 (genes listed for only part of it)
1. Putrescine <=> gamma-L-Glutamylputrescine. Reaction R07414. No gene is listed for this step.
2. gamma-L-Glutamylputrescine <=> gamma-Glutamyl-gamma-aminobutyraldehyde. gamma-L-Glutamylputrescine + H2O + Oxygen <=> gamma-Glutamyl-gamma-aminobutyraldehyde + Ammonia + Hydrogen peroxide (R07415, EC 1.4.3.-). Catalysed by gamma-glutamylputrescine oxidase: AU15_09755.
3. gamma-Glutamyl-gamma-aminobutyraldehyde <=> 4-(L-gamma-Glutamylamino)butanoate. gamma-Glutamyl-gamma-aminobutyraldehyde + NAD+ + H2O <=> 4-(L-gamma-Glutamylamino)butanoate + NADH + H+ (R07417, EC 1.2.1.99). Catalysed by 4-(gamma-glutamylamino)butanal dehydrogenase: AU15_09750. Alternatively: gamma-Glutamyl-gamma-aminobutyraldehyde + NADP+ + H2O <=> 4-(L-gamma-Glutamylamino)butanoate + NADPH + H+ (R07418, EC 1.2.1.99). Catalysed by 4-(gamma-glutamylamino)butanal dehydrogenase: AU15_09750.
4. 4-(L-gamma-Glutamylamino)butanoate <=> 4-Aminobutanoate. Reaction R07419. No gene is listed for this step.

Reaction sequence 42 (genes listed for only part of it)
1. D-Ribulose 5-phosphate <=> D-Arabinose 5-phosphate. Reaction R01530. No gene is listed for this step.
2. D-Arabinose 5-phosphate <=> 3-Deoxy-D-manno-octulosonate 8-phosphate. 3-Deoxy-D-manno-octulosonate 8-phosphate + Orthophosphate <=> Phosphoenolpyruvate + D-Arabinose 5-phosphate + H2O (R03254, EC 2.5.1.55). Catalysed by 2-dehydro-3-deoxyphosphooctonate aldolase (KDO 8-P synthase): AU15_16165.
3. 3-Deoxy-D-manno-octulosonate 8-phosphate <=> 3-Deoxy-D-manno-octulosonate. 3-Deoxy-D-manno-octulosonate 8-phosphate + H2O <=> 3-Deoxy-D-manno-octulosonate + Orthophosphate (R03350, EC 3.1.3.45). Catalysed by 3-deoxy-D-manno-octulosonate 8-phosphate phosphatase (KDO 8-P phosphatase): AU15_00930.
4. 3-Deoxy-D-manno-octulosonate <=> CMP-3-deoxy-D-manno-octulosonate. CTP + 3-Deoxy-D-manno-octulosonate <=> Diphosphate + CMP-3-deoxy-D-manno-octulosonate (R03351, EC 2.7.7.38). Catalysed by 3-deoxy-manno-octulosonate cytidylyltransferase (CMP-KDO synthetase): AU15_13215.

Reaction sequence 43 (genes listed for only part of it)
1. L-Valine <=> 3-Methyl-2-oxobutanoic acid. Reaction R01214 (AU15_20830), as in step 5 of reaction sequence 23.
2. 3-Methyl-2-oxobutanoic acid <=> 2-Dehydropantoate. 5,10-Methylenetetrahydrofolate + 3-Methyl-2-oxobutanoic acid + H2O <=> Tetrahydrofolate + 2-Dehydropantoate (R01226, EC 2.1.2.11). Catalysed by 3-methyl-2-oxobutanoate hydroxymethyltransferase: AU15_03785.
3. 2-Dehydropantoate <=> (R)-Pantoate. (R)-Pantoate + NADP+ <=> 2-Dehydropantoate + NADPH + H+ (R02472, EC 1.1.1.169). Catalysed by 2-dehydropantoate 2-reductase: AU15_16355, AU15_17775.
4. New starting compound: L-Aspartate <=> beta-Alanine. Reaction R00489. No gene is listed for this step.
5. (R)-Pantoate + beta-Alanine <=> Pantothenate. Reaction R02473. No gene is listed for this step.

Reaction sequence 44 (genes listed for only part of it)
1. Pimeloyl-[acyl-carrier protein] <=> 8-Amino-7-oxononanoate. Reaction R10124. No gene is listed for this step.
2. New starting compound: Pimeloyl-CoA <=> 8-Amino-7-oxononanoate. Reaction R03210. No gene is listed for this step.
3. 8-Amino-7-oxononanoate <=> 7,8-Diaminononanoate. S-Adenosyl-L-methionine + 8-Amino-7-oxononanoate <=> S-Adenosyl-4-methylthio-2-oxobutanoate + 7,8-Diaminononanoate (R03231, EC 2.6.1.62). Catalysed by adenosylmethionine---8-amino-7-oxononanoate aminotransferase: AU15_11990.
4. 7,8-Diaminononanoate <=> Dethiobiotin. ATP + 7,8-Diaminononanoate + CO2 <=> ADP + Orthophosphate + Dethiobiotin (R03182, EC 6.3.3.3). Catalysed by dethiobiotin synthetase: AU15_00705.
5. Dethiobiotin <=> Biotin. Dethiobiotin + Sulfur donor + 2 S-Adenosyl-L-methionine + 2 e- + 2 H+ <=> Biotin + 2 L-Methionine + 2 5'-Deoxyadenosine (R01078, EC 2.8.1.6). Catalysed by biotin synthase: AU15_00685.

Reaction sequence 45 (genes listed for only part of it)
1. Pyruvate <=> (R)-2-Methylmalate. Reaction R07399. No gene is listed for this step.
2. (R)-2-Methylmalate <=> 2-Methylmaleate. (R)-2-Methylmalate <=> 2-Methylmaleate + H2O (R03896, EC 4.2.1.35). Catalysed by 3-isopropylmalate/(R)-2-methylmalate dehydratase large subunit: AU15_07505; 3-isopropylmalate/(R)-2-methylmalate dehydratase small subunit: AU15_07510.
3. 2-Methylmaleate <=> D-erythro-3-Methylmalate. 2-Methylmaleate + H2O <=> D-erythro-3-Methylmalate (R03898, EC 4.2.1.35). Catalysed by 3-isopropylmalate/(R)-2-methylmalate dehydratase large subunit: AU15_07505; 3-isopropylmalate/(R)-2-methylmalate dehydratase small subunit: AU15_07510.
4. D-erythro-3-Methylmalate <=> 2-Oxobutanoate. 2-Oxobutanoate + CO2 + NADH + H+ <=> D-erythro-3-Methylmalate + NAD+ (R00994, EC 1.1.1.85). Catalysed by 3-isopropylmalate dehydrogenase: AU15_07515.

Reaction sequence 46 (genes listed for only part of it)
1. Cyclohexane-1-carboxylate <=> Cyclohexane-1-carbonyl-CoA. Cyclohexane-1-carboxylate + CoA + ATP <=> Cyclohexane-1-carbonyl-CoA + AMP + Diphosphate (R05620, EC 6.2.1.-). Catalysed by cyclohexanecarboxylate-CoA ligase: AU15_21965.
2. Cyclohexane-1-carbonyl-CoA <=> Cyclohex-1-ene-1-carbonyl-CoA. Cyclohexane-1-carbonyl-CoA + Acceptor <=> Cyclohex-1-ene-1-carbonyl-CoA + Reduced acceptor (R05619, EC 1.3.-.-). Catalysed by cyclohexanecarboxyl-CoA dehydrogenase: AU15_21950.
3. Cyclohex-1-ene-1-carbonyl-CoA <=> 2-Hydroxycyclohexane-1-carbonyl-CoA. Reaction R05600. No gene is listed for this step.
4. 2-Hydroxycyclohexane-1-carbonyl-CoA <=> 2-Oxocyclohexane-1-carbonyl-CoA. Reaction R05582. No gene is listed for this step.
5. 2-Oxocyclohexane-1-carbonyl-CoA <=> Pimeloyl-CoA. 2-Oxocyclohexane-1-carbonyl-CoA + H2O <=> Pimeloyl-CoA (R05592, EC 3.1.2.-). Catalysed by 2-ketocyclohexanecarboxyl-CoA hydrolase: AU15_21955.

Reaction sequence 47 (genes listed for only part of it)
1. Ammonia <=> L-Glutamine. ATP + L-Glutamate + Ammonia <=> ADP + Orthophosphate + L-Glutamine (R00253, EC 6.3.1.2). Catalysed by glutamine synthetase: AU15_09745.
2. L-Glutamine <=> Carbamoyl phosphate. Reaction R00575. No gene is listed for this step.
3. Carbamoyl phosphate <=> L-Citrulline. Carbamoyl phosphate + L-Ornithine <=> Orthophosphate + L-Citrulline (R01398, EC 2.1.3.3). Catalysed by ornithine carbamoyltransferase: AU15_08995.
4. L-Citrulline <=> N-(L-Arginino)succinate. Reaction R01954. No gene is listed for this step.
5. N-(L-Arginino)succinate <=> L-Arginine. N-(L-Arginino)succinate <=> Fumarate + L-Arginine (R01086, EC 4.3.2.1). Catalysed by argininosuccinate lyase: AU15_03360.
6. L-Arginine <=> CO2 + Ammonia. Reaction R13308. No gene is listed for this step.

Reaction sequence 48 (genes listed for only part of it)
1. 1,6-Anhydro-N-acetyl-beta-muramate <=> N-Acetylmuramic acid 6-phosphate. ATP + 1,6-Anhydro-N-acetyl-beta-muramate + H2O <=> ADP + N-Acetylmuramic acid 6-phosphate (R12755, EC 2.7.1.170). Catalysed by anhydro-N-acetylmuramic acid kinase: AU15_03945.
2. N-Acetylmuramic acid 6-phosphate <=> N-Acetylmuramate. N-Acetylmuramic acid 6-phosphate + H2O <=> N-Acetylmuramate + Orthophosphate (R11785, EC 3.1.3.105). Catalysed by N-acetyl-D-muramate 6-phosphate phosphatase: AU15_14480.
3. N-Acetylmuramate <=> N-Acetylmuramic acid alpha-1-phosphate. Reaction R11024. No gene is listed for this step.
4. N-Acetylmuramic acid alpha-1-phosphate <=> UDP-N-acetylmuramate. N-Acetylmuramic acid alpha-1-phosphate + UTP <=> UDP-N-acetylmuramate + Diphosphate (R11025, EC 2.7.7.99). Catalysed by N-acetyl-alpha-D-muramate 1-phosphate uridylyltransferase: AU15_02280.

Reaction sequence 49 (genes listed for only part of it)
1. IMP <=> N6-(1,2-Dicarboxyethyl)-AMP. Reaction R01135. No gene is listed for this step.
2. N6-(1,2-Dicarboxyethyl)-AMP <=> AMP. N6-(1,2-Dicarboxyethyl)-AMP <=> Fumarate + AMP (R01083, EC 4.3.2.2). Catalysed by adenylosuccinate lyase: AU15_13065.
3. AMP <=> ADP. ATP + AMP <=> 2 ADP (R00127, EC 2.7.4.3). Catalysed by adenylate kinase: AU15_16670.
4. ADP <=> ATP. Reaction R00331. No gene is listed for this step.

Reaction sequence 50 (genes listed for only part of it)
1. L-Arginine <=> Agmatine. Reaction R00566. No gene is listed for this step.
2. Agmatine <=> Putrescine. Reaction R01157. No gene is listed for this step.
3. New starting compound: S-Adenosyl-L-methionine <=> S-Adenosylmethioninamine. S-Adenosyl-L-methionine + H+ <=> S-Adenosylmethioninamine + CO2 (R00178, EC 4.1.1.50). Catalysed by S-adenosylmethionine decarboxylase: AU15_02075.
4. S-Adenosylmethioninamine + Putrescine <=> Spermidine. S-Adenosylmethioninamine + Putrescine <=> 5'-Methylthioadenosine + Spermidine (R01920, EC 2.5.1.16). Catalysed by spermidine synthase: AU15_03500.

Reaction sequence 51 (genes listed for only part of it)
1. Tetrahydrofolate <=> 5,10-Methylenetetrahydrofolate. 5,10-Methylenetetrahydrofolate + Glycine + H2O <=> Tetrahydrofolate + L-Serine (R00945, EC 2.1.2.1). Catalysed by glycine hydroxymethyltransferase: glyA (AU15_17925).
2. 5,10-Methylenetetrahydrofolate <=> 5,10-Methenyltetrahydrofolate. Reaction R01220. No gene is listed for this step.
3. 5,10-Methenyltetrahydrofolate <=> 10-Formyltetrahydrofolate. Reaction R01655. No gene is listed for this step.
4. 10-Formyltetrahydrofolate <=> Tetrahydrofolate. Tetrahydrofolate + Formate + ATP <=> ADP + Orthophosphate + 10-Formyltetrahydrofolate (R00943, EC 6.3.4.3). Catalysed by formate--tetrahydrofolate ligase: AU15_17860.

Reaction sequence 52 (genes listed for only part of it)
1. L-Glutamate <=> L-Glutamyl 5-phosphate. ATP + L-Glutamate <=> ADP + L-Glutamyl 5-phosphate (R00239, EC 2.7.2.11). Catalysed by glutamate 5-kinase: AU15_18010.
2. L-Glutamyl 5-phosphate <=> L-Glutamate 5-semialdehyde. Reaction R03313. No gene is listed for this step.
3. L-Glutamate 5-semialdehyde <=> (S)-1-Pyrroline-5-carboxylate. L-Glutamate 5-semialdehyde <=> (S)-1-Pyrroline-5-carboxylate + H2O (R03314). Non-enzymatic.
4. (S)-1-Pyrroline-5-carboxylate <=> L-Proline. L-Proline + NADP+ <=> (S)-1-Pyrroline-5-carboxylate + NADPH + H+ (R01251, EC 1.5.1.2). Catalysed by pyrroline-5-carboxylate reductase: AU15_03570.

Reaction sequence 53 (genes listed for only part of it)
1. Triacylglycerol <=> 1,2-Diacyl-sn-glycerol. Triacylglycerol + H2O <=> 1,2-Diacyl-sn-glycerol + Fatty acid (R02250, EC 3.1.1.3). Catalysed by triacylglycerol lipase: AU15_03885; TAG lipase / steryl ester hydrolase / phospholipase A2 / LPA acyltransferase: AU15_07390, AU15_08050.
2. 1,2-Diacyl-sn-glycerol <=> 1-Acylglycerol. 1,2-Diacyl-sn-glycerol + H2O <=> 1-Acylglycerol + Fatty acid (R02687, EC 3.1.1.3). Catalysed by triacylglycerol lipase: AU15_03885; TAG lipase / steryl ester hydrolase / phospholipase A2 / LPA acyltransferase: AU15_07390, AU15_08050.
3. 1-Acylglycerol <=> Glycerol. Reaction R01351. No gene is listed for this step.

Reaction sequence 54 (genes listed for only part of it)
1. Phosphatidate <=> CDP-diacylglycerol. Reaction R01799. No gene is listed for this step.
2. CDP-diacylglycerol <=> Phosphatidylserine. CDP-diacylglycerol + L-Serine <=> CMP + Phosphatidylserine (R01800, EC 2.7.8.8). Catalysed by CDP-diacylglycerol---serine O-phosphatidyltransferase: AU15_18150.
3. Phosphatidylserine <=> Phosphatidylethanolamine. Phosphatidylserine <=> Phosphatidylethanolamine + CO2 (R02055, EC 4.1.1.65). Catalysed by phosphatidylserine decarboxylase: AU15_00565.

Reaction sequence 55 (genes listed for only part of it)
1. Octanoyl-[acp] <=> [Lipoyl-carrier protein E2]-N6-octanoyl-L-lysine. Reaction R12427. No gene is listed for this step.
2. [Lipoyl-carrier protein E2]-N6-octanoyl-L-lysine <=> Enzyme N6-(dihydrolipoyl)lysine. [Lipoyl-carrier protein E2]-N6-octanoyl-L-lysine + [Fe-S] cluster scaffold protein carrying a [4Fe-4S]2+ cluster + 2 S-Adenosyl-L-methionine + 2 Reduced [2Fe-2S] ferredoxin + 8 H+ <=> Enzyme N6-(dihydrolipoyl)lysine + [Fe-S] cluster scaffold protein + 2 Hydrogen sulfide + 4 Fe2+ + 2 L-Methionine + 2 5'-Deoxyadenosine + 2 Oxidized [2Fe-2S] ferredoxin (R12423, EC 2.8.1.8). Catalysed by lipoyl synthase: AU15_08670.
3. From the substrate of step 1: Octanoyl-[acp] <=> [Glycine cleavage system H]-N6-octanoyl-L-lysine. Reaction R12428. No gene is listed for this step.
4. [Glycine cleavage system H]-N6-octanoyl-L-lysine <=> Dihydrolipoylprotein. [Glycine cleavage system H]-N6-octanoyl-L-lysine + [Fe-S] cluster scaffold protein carrying a [4Fe-4S]2+ cluster + 2 S-Adenosyl-L-methionine + 2 Reduced [2Fe-2S] ferredoxin + 8 H+ <=> Dihydrolipoylprotein + [Fe-S] cluster scaffold protein + 2 Hydrogen sulfide + 4 Fe2+ + 2 L-Methionine + 2 5'-Deoxyadenosine + 2 Oxidized [2Fe-2S] ferredoxin (R12424, EC 2.8.1.8). Catalysed by lipoyl synthase: AU15_08670.

Reaction sequence 56 (genes listed for only part of it)
1. S,S-Dimethyl-beta-propiothetin <=> 3-(Methylthio)propanoate. Reaction R10333. No gene is listed for this step.
2. 3-(Methylthio)propanoate <=> 3-(Methylthio)propanoyl-CoA. ATP + 3-(Methylthio)propanoate + CoA <=> AMP + Diphosphate + 3-(Methylthio)propanoyl-CoA (R10820, EC 6.2.1.44). Catalysed by 3-(methylthio)propionyl---CoA ligase: AU15_14765, AU15_15965, AU15_21925, AU15_22345.
3. 3-(Methylthio)propanoyl-CoA <=> 3-(Methylthio)acryloyl-CoA. 3-(Methylthio)propanoyl-CoA + Acceptor <=> 3-(Methylthio)acryloyl-CoA + Reduced acceptor (R11130, EC 1.3.99.41). Catalysed by 3-(methylsulfanyl)propanoyl-CoA dehydrogenase: AU15_00720.
4. 3-(Methylthio)acryloyl-CoA <=> Methanethiol + Acetaldehyde. Reaction R10936. No gene is listed for this step.

Further reactions
- Acetyl-[acyl-carrier protein] + Malonyl-[acyl-carrier protein] <=> Acetoacetyl-[acp]. Acetyl-[acyl-carrier protein] + Malonyl-[acyl-carrier protein] <=> Acetoacetyl-[acp] + CO2 + Acyl-carrier protein (R04355, EC 2.3.1.179). Catalysed by 3-oxoacyl-[acyl-carrier-protein] synthase II: AU15_10450.
- Acetoacetyl-[acp] <=> (3R)-3-Hydroxybutanoyl-[acyl-carrier protein]. (3R)-3-Hydroxybutanoyl-[acyl-carrier protein] + NADP+ <=> Acetoacetyl-[acp] + NADPH + H+ (R04533, EC 1.1.1.100). Catalysed by 3-oxoacyl-[acyl-carrier protein] reductase: fabG.
- Butyryl-[acp] + Malonyl-[acyl-carrier protein] <=> 3-Oxohexanoyl-[acp]. Butyryl-[acp] + Malonyl-[acyl-carrier protein] <=> 3-Oxohexanoyl-[acp] + CO2 + Acyl-carrier protein (R04952, EC 2.3.1.179). Catalysed by 3-oxoacyl-[acyl-carrier-protein] synthase II: AU15_10450.
- 3-Oxohexanoyl-[acp] <=> (3R)-3-Hydroxyhexanoyl-[acyl-carrier protein]. (3R)-3-Hydroxyhexanoyl-[acyl-carrier protein] + NADP+ <=> 3-Oxohexanoyl-[acp] + NADPH + H+ (R04953, EC 1.1.1.100). Catalysed by 3-oxoacyl-[acyl-carrier protein] reductase: fabG.
- Hexanoyl-[acp] + Malonyl-[acyl-carrier protein] <=> 3-Oxooctanoyl-[acp]. Hexanoyl-[acp] + Malonyl-[acyl-carrier protein] <=> 3-Oxooctanoyl-[acp] + CO2 + Acyl-carrier protein (R04957, EC 2.3.1.179). Catalysed by 3-oxoacyl-[acyl-carrier-protein] synthase II: AU15_10450.
- 3-Oxooctanoyl-[acp] <=> (3R)-3-Hydroxyoctanoyl-[acyl-carrier protein]. (3R)-3-Hydroxyoctanoyl-[acyl-carrier protein] + NADP+ <=> 3-Oxooctanoyl-[acp] + NADPH + H+ (R04536, EC 1.1.1.100). Catalysed by 3-oxoacyl-[acyl-carrier protein] reductase: fabG.
- Octanoyl-[acp] + Malonyl-[acyl-carrier protein] <=> 3-Oxodecanoyl-[acp]. Octanoyl-[acp] + Malonyl-[acyl-carrier protein] <=> 3-Oxodecanoyl-[acp] + CO2 + Acyl-carrier protein (R04960, EC 2.3.1.179). Catalysed by 3-oxoacyl-[acyl-carrier-protein] synthase II: AU15_10450.
- 3-Oxodecanoyl-[acp] <=> (3R)-3-Hydroxydecanoyl-[acyl-carrier protein]. (3R)-3-Hydroxydecanoyl-[acyl-carrier protein] + NADP+ <=> 3-Oxodecanoyl-[acp] + NADPH (R04534, EC 1.1.1.100). Catalysed by 3-oxoacyl-[acyl-carrier protein] reductase: fabG.
- Decanoyl-[acp] + Malonyl-[acyl-carrier protein] <=> 3-Oxododecanoyl-[acp]. Decanoyl-[acp] + Malonyl-[acyl-carrier protein] <=> 3-Oxododecanoyl-[acp] + CO2 + Acyl-carrier protein (R04963, EC 2.3.1.179). Catalysed by 3-oxoacyl-[acyl-carrier-protein] synthase II: AU15_10450.
- 3-Oxododecanoyl-[acp] <=> (3R)-3-Hydroxydodecanoyl-[acyl-carrier protein]. (3R)-3-Hydroxydodecanoyl-[acyl-carrier protein] + NADP+ <=> 3-Oxododecanoyl-[acp] + NADPH + H+ (R04964, EC 1.1.1.100). Catalysed by 3-oxoacyl-[acyl-carrier protein] reductase: fabG.
- Dodecanoyl-[acyl-carrier protein] + Malonyl-[acyl-carrier protein] <=> 3-Oxotetradecanoyl-[acp]. Dodecanoyl-[acyl-carrier protein] + Malonyl-[acyl-carrier protein] <=> 3-Oxotetradecanoyl-[acp] + CO2 + Acyl-carrier protein (R04726, EC 2.3.1.179). Catalysed by 3-oxoacyl-[acyl-carrier-protein] synthase II: AU15_10450.
- 3-Oxotetradecanoyl-[acp] <=> (3R)-3-Hydroxytetradecanoyl-[acyl-carrier protein]. (3R)-3-Hydroxytetradecanoyl-[acyl-carrier protein] + NADP+ <=> 3-Oxotetradecanoyl-[acp] + NADPH + H+ (R04566, EC 1.1.1.100). Catalysed by 3-oxoacyl-[acyl-carrier protein] reductase: fabG.
- Tetradecanoyl-[acp] + Malonyl-[acyl-carrier protein] <=> 3-Oxohexadecanoyl-[acp]. Tetradecanoyl-[acp] + Malonyl-[acyl-carrier protein] <=> 3-Oxohexadecanoyl-[acp] + CO2 + Acyl-carrier protein (R04968, EC 2.3.1.179). Catalysed by 3-oxoacyl-[acyl-carrier-protein] synthase II: AU15_10450.
- 3-Oxohexadecanoyl-[acp] <=> (3R)-3-Hydroxypalmitoyl-[acyl-carrier protein]. (3R)-3-Hydroxypalmitoyl-[acyl-carrier protein] + NADP+ <=> 3-Oxohexadecanoyl-[acp] + NADPH + H+ (R04543, EC 1.1.1.100). Catalysed by 3-oxoacyl-[acyl-carrier protein] reductase: fabG.
- Acetyl-CoA <=> Malonyl-CoA. ATP + Acetyl-CoA + HCO3- <=> ADP + Orthophosphate + Malonyl-CoA (R00742, EC 6.4.1.2). Catalysed by acetyl-CoA carboxylase, biotin carboxylase subunit: AU15_02600; acetyl-CoA carboxylase carboxyl transferase subunit beta: AU15_07550; acetyl-CoA carboxylase biotin carboxyl carrier protein: AU15_02605.
- 3-Hydroxypropionyl-CoA <=> Propenoyl-CoA. 3-Hydroxypropionyl-CoA <=> Propenoyl-CoA + H2O (R03045, EC 4.2.1.17). Catalysed by enoyl-CoA hydratase: AU15_21970.
- Propenoyl-CoA <=> Propanoyl-CoA. Propanoyl-CoA + NADP+ <=> Propenoyl-CoA + NADPH + H+ (R00919, EC 1.3.1.-). Catalysed by acrylyl-CoA reductase (NADPH): AU15_07685.
- 3-Oxo-OPC8-CoA <=> OPC6-CoA. OPC6-CoA + Acetyl-CoA <=> CoA + 3-Oxo-OPC8-CoA (R07891, EC 2.3.1.16). Catalysed by acetyl-CoA acyltransferase: fadA.
- 3-Oxo-OPC6-CoA <=> OPC4-CoA. OPC4-CoA + Acetyl-CoA <=> CoA + 3-Oxo-OPC6-CoA (R07895, EC 2.3.1.16). Catalysed by acetyl-CoA acyltransferase: fadA.
- 3-Oxo-OPC4-CoA <=> (+)-7-Isojasmonic acid CoA. (+)-7-Isojasmonic acid CoA + Acetyl-CoA <=> CoA + 3-Oxo-OPC4-CoA (R07899, EC 2.3.1.16). Catalysed by acetyl-CoA acyltransferase: fadA.
- Pyruvate <=> Oxaloacetate. ATP + Pyruvate + HCO3- <=> ADP + Orthophosphate + Oxaloacetate (R00344, EC 6.4.1.1). Catalysed by pyruvate carboxylase subunit B: AU15_20485.
- 2-Oxoglutarate <=> L-Glutamate. L-Glutamate + NADP+ + H2O <=> 2-Oxoglutarate + Ammonia + NADPH + H+ (R00248, EC 1.4.1.13). Catalysed by glutamate synthase (NADPH) small chain: AU15_17895.
- D-Erythrose 4-phosphate + Glycerone phosphate <=> Sedoheptulose 1,7-bisphosphate. Sedoheptulose 1,7-bisphosphate <=> Glycerone phosphate + D-Erythrose 4-phosphate (R01829, EC 4.1.2.13). Catalysed by fructose-bisphosphate aldolase, class II: AU15_12050.
- 5'-Methylthioadenosine <=> S-Methyl-5-thio-D-ribose 1-phosphate. 5'-Methylthioadenosine + Orthophosphate <=> Adenine + S-Methyl-5-thio-D-ribose 1-phosphate (R01402, EC 2.4.2.28). Catalysed by purine-nucleoside/S-methyl-5'-thioadenosine phosphorylase / adenosine deaminase: AU15_18120.
- S-Methyl-5-thio-D-ribulose 1-phosphate <=> 2,3-Diketo-5-methylthiopentyl-1-phosphate. S-Methyl-5-thio-D-ribulose 1-phosphate <=> 2,3-Diketo-5-methylthiopentyl-1-phosphate + H2O (R07392, EC 4.2.1.109). Catalysed by methylthioribulose-1-phosphate dehydratase: AU15_16100.
- 2,3-Diketo-5-methylthiopentyl-1-phosphate <=> 1,2-Dihydroxy-5-(methylthio)pent-1-en-3-one. 2,3-Diketo-5-methylthiopentyl-1-phosphate + H2O <=> 1,2-Dihydroxy-5-(methylthio)pent-1-en-3-one + Orthophosphate (R07395, EC 3.1.3.77). Catalysed by enolase-phosphatase E1: AU15_16110.
- 1,2-Dihydroxy-5-(methylthio)pent-1-en-3-one <=> 4-Methylthio-2-oxobutanoic acid. 1,2-Dihydroxy-5-(methylthio)pent-1-en-3-one + Oxygen <=> 4-Methylthio-2-oxobutanoic acid + Formate (R07364, EC 1.13.11.54). Catalysed by 1,2-dihydroxy-3-keto-5-methylthiopentene dioxygenase: AU15_16105.
- Uroporphyrinogen III <=> Precorrin 2. 2 S-Adenosyl-L-methionine + Uroporphyrinogen III <=> 2 S-Adenosyl-L-homocysteine + Precorrin 2 (R03194, EC 2.1.1.107). Catalysed by uroporphyrin-III C-methyltransferase: AU15_03335.
- Sirohydrochlorin <=> Cobalt-sirohydrochlorin. Sirohydrochlorin + Cobalt ion <=> Cobalt-sirohydrochlorin + 2 H+ (R05807, EC 4.99.1.3). Catalysed by sirohydrochlorin cobaltochelatase: AU15_06995.
- trans-Anhydromevalonate 5-phosphate <=> Isopentenyl phosphate. trans-Anhydromevalonate 5-phosphate <=> Isopentenyl phosphate + CO2 (R12895, EC 4.1.1.126). Catalysed by flavin prenyltransferase: AU15_08570.
- 5-Aminopentanoate <=> 5-Oxopentanoate. 5-Aminopentanoate + 2-Oxoglutarate <=> 5-Oxopentanoate + L-Glutamate (R02274, EC 2.6.1.48). Catalysed by 4-aminobutyrate aminotransferase / (S)-3-amino-2-methylpropionate transaminase / 5-aminovalerate transaminase: AU15_04190.
- 5-Oxopentanoate <=> Glutarate. 5-Oxopentanoate + NAD+ + H2O <=> Glutarate + NADH + H+ (R02401, EC 1.2.1.20). Catalysed by succinate-semialdehyde dehydrogenase / glutarate-semialdehyde dehydrogenase: gabD.
- Glutarate <=> Glutaryl-CoA. Glutarate + Succinyl-CoA <=> Glutaryl-CoA + Succinate (R13035, EC 2.8.3.-). Catalysed by glutaryl-CoA transferase: AU15_15925.
- 1,4-Dihydroxy-2-naphthoyl-CoA <=> 1,4-Dihydroxy-2-naphthoate. 1,4-Dihydroxy-2-naphthoyl-CoA + H2O <=> 1,4-Dihydroxy-2-naphthoate + CoA (R07262, EC 3.1.2.28). Catalysed by 1,4-dihydroxy-2-naphthoyl-CoA hydrolase: AU15_09420.
- L-Lysine <=> D-Lysine (R00460, EC 5.1.1.10). Catalysed by amino-acid racemase: AU15_06570.
- Hydrogenobyrinate a,c diamide <=> Cob(II)yrinate a,c diamide. Hydrogenobyrinate a,c diamide + Cobalt ion + ATP + H2O <=> Cob(II)yrinate a,c diamide + Orthophosphate + ADP + H+ (R05227, EC 6.6.1.2). Catalysed by cobaltochelatase CobS: AU15_19705.
- Hydroxypyruvate <=> D-Glycerate. D-Glycerate + NAD+ <=> Hydroxypyruvate + NADH + H+ (R01388, EC 1.1.1.29). Catalysed by glycerate dehydrogenase: AU15_11955.
- D-Glycerate <=> 2-Phospho-D-glycerate. D-Glycerate + ATP <=> 2-Phospho-D-glycerate + ADP (R08572, EC 2.7.1.165). Catalysed by glycerate 2-kinase: AU15_13940.
- 2-Phosphoglycolate <=> Glycolate. 2-Phosphoglycolate + H2O <=> Glycolate + Orthophosphate (R01334, EC 3.1.3.18). Catalysed by phosphoglycolate phosphatase: AU15_02255, AU15_10405, AU15_11825.
- Glycolate + Oxygen <=> Glyoxylate + Hydrogen peroxide (R00475, EC 1.1.3.15). Catalysed by glycolate dehydrogenase FAD-binding subunit: glcE (AU15_11140).
- D-Glycerate <=> 3-Phospho-D-glycerate. ATP + D-Glycerate <=> ADP + 3-Phospho-D-glycerate (R01514, EC 2.7.1.31). Catalysed by D-glycerate 3-kinase: AU15_15085.
- Glycine <=> Ammonia. Glycine + Tetrahydrofolate + NAD+ <=> 5,10-Methylenetetrahydrofolate + Ammonia + CO2 + NADH + H+ (R01221, EC 1.4.1.27). Catalysed by dihydrolipoyl dehydrogenase: AU15_02415, AU15_07095; glycine cleavage system H protein: AU15_19910.
- Uridine <=> alpha-D-Ribose 1-phosphate. Uridine + Orthophosphate <=> Uracil + alpha-D-Ribose 1-phosphate (R01876, EC 2.4.2.2). Catalysed by purine/pyrimidine-nucleoside phosphorylase: AU15_00190.
- Aminoimidazole ribotide <=> 4-Amino-2-methyl-5-(phosphooxymethyl)pyrimidine. Aminoimidazole ribotide + S-Adenosyl-L-methionine <=> 4-Amino-2-methyl-5-(phosphooxymethyl)pyrimidine + 5'-Deoxyadenosine + L-Methionine + Formate + CO (R03472, EC 4.1.99.17). Catalysed by phosphomethylpyrimidine synthase: AU15_21155.
- Demethylmenaquinol <=> Menaquinol. Demethylmenaquinol + S-Adenosyl-L-methionine <=> Menaquinol + S-Adenosyl-L-homocysteine (R09736, EC 2.1.1.163). Catalysed by demethylmenaquinone methyltransferase / 2-methoxy-6-polyprenyl-1,4-benzoquinol methylase: ubiE.
- L-Homocysteine <=> L-Methionine. 5-Methyltetrahydropteroyltri-L-glutamate + L-Homocysteine <=> Tetrahydropteroyltri-L-glutamate + L-Methionine (R04405, EC 2.1.1.14). Catalysed by 5-methyltetrahydropteroyltriglutamate--homocysteine methyltransferase: AU15_19920.
- trans-Cinnamate <=> cis-3-(3-Carboxyethenyl)-3,5-cyclohexadiene-1,2-diol. trans-Cinnamate + Oxygen + NADH + H+ <=> cis-3-(3-Carboxyethenyl)-3,5-cyclohexadiene-1,2-diol + NAD+ (R06783, EC 1.14.12.19). Catalysed by 3-phenylpropionate/trans-cinnamate dioxygenase ferredoxin reductase component: AU15_21460.
- 5-Carboxy-2-pentenoyl-CoA <=> (3S)-3-Hydroxyadipyl-CoA. 5-Carboxy-2-pentenoyl-CoA + H2O <=> (3S)-3-Hydroxyadipyl-CoA (R06942, EC 4.2.1.17). Catalysed by enoyl-CoA hydratase: AU15_21970.
- 3-Oxoadipyl-CoA <=> Succinyl-CoA. Succinyl-CoA + Acetyl-CoA <=> CoA + 3-Oxoadipyl-CoA (R00829, EC 2.3.1.16). Catalysed by acetyl-CoA acyltransferase: fadA.
- Coproporphyrin III <=> Fe-coproporphyrin III. Fe-coproporphyrin III + 2 H+ <=> Coproporphyrin III + Fe2+ (R11329, EC 4.99.1.9). Catalysed by protoporphyrin/coproporphyrin ferrochelatase: hemH.
- Oxaloacetate + Propanoyl-CoA <=> 2-Methylcitrate. 2-Methylcitrate + CoA <=> Propanoyl-CoA + Oxaloacetate + H2O (R00931, EC 2.3.3.5). Catalysed by 2-methylcitrate synthase: AU15_15465.
- 2-Methylcitrate <=> (Z)-But-2-ene-1,2,3-tricarboxylate. 2-Methylcitrate <=> (Z)-But-2-ene-1,2,3-tricarboxylate + H2O (R04424, EC 4.2.1.79). Catalysed by 2-methylcitrate dehydratase: prpD (AU15_15435).
- 2-Methylcitrate <=> 2-Methyl-trans-aconitate. 2-Methylcitrate <=> 2-Methyl-trans-aconitate + H2O (R11263, EC 4.2.1.117). Catalysed by 2-methylcitrate dehydratase (2-methyl-trans-aconitate forming): AU15_15460.
- 2-Methyl-trans-aconitate <=> (Z)-But-2-ene-1,2,3-tricarboxylate (R11264, EC 5.3.3.-). Catalysed by 2-methylaconitate isomerase: AU15_15455.
- ADP <=> dADP. dADP + Thioredoxin disulfide + H2O <=> Thioredoxin + ADP (R02017, EC 1.17.4.1). Catalysed by ribonucleoside-diphosphate reductase alpha chain: AU15_06730.
- GDP <=> dGDP. dGDP + Thioredoxin disulfide + H2O <=> GDP + Thioredoxin (R02019, EC 1.17.4.1). Catalysed by ribonucleoside-diphosphate reductase alpha chain: AU15_06730.
- CDP <=> dCDP. dCDP + Thioredoxin disulfide + H2O <=> Thioredoxin + CDP (R02024, EC 1.17.4.1). Catalysed by ribonucleoside-diphosphate reductase alpha chain: AU15_06730.
- UDP <=> dUDP. dUDP + Thioredoxin disulfide + H2O <=> Thioredoxin + UDP (R02018, EC 1.17.4.1). Catalysed by ribonucleoside-diphosphate reductase alpha chain: AU15_06730.
- Oxaloacetate <=> L-Aspartate. L-Aspartate + 2-Oxoglutarate <=> Oxaloacetate + L-Glutamate (R00355, EC 2.6.1.1). Catalysed by aspartate aminotransferase: AU15_02345, AU15_06355.
- Pyruvate <=> L-Alanine. L-Alanine + 2-Oxoglutarate <=> Pyruvate + L-Glutamate (R00258, EC 2.6.1.2). Catalysed by alanine-synthesizing transaminase: AU15_13025.
- N-Acetyl-L-citrulline <=> L-Citrulline. N-Acetyl-L-citrulline + H2O <=> Acetate + L-Citrulline (R09107, EC 3.5.1.16). Catalysed by acetylornithine deacetylase: AU15_02040.
- Anthraniloyl-CoA <=> 2-Methylquinolin-4-ol. Anthraniloyl-CoA + 2 Malonyl-CoA <=> 2-Methylquinolin-4-ol + 3 CO2 + 3 CoA (R12049, EC 2.3.1.-). Catalysed by acyl carrier protein: acpP (AU15_10445).
- Indoleglycerol phosphate <=> Indole. Indoleglycerol phosphate <=> Indole + D-Glyceraldehyde 3-phosphate (R02340, EC 4.2.1.20). Catalysed by tryptophan synthase alpha chain: trpA; tryptophan synthase beta chain: AU15_07540.
- Pantetheine 4'-phosphate <=> Dephospho-CoA. ATP + Pantetheine 4'-phosphate <=> Diphosphate + Dephospho-CoA (R03035, EC 2.7.7.3). Catalysed by pantetheine-phosphate adenylyltransferase: AU15_01930.
- Phosphoenolpyruvate + D-Erythrose 4-phosphate <=> 2-Dehydro-3-deoxy-D-arabino-heptonate 7-phosphate. Phosphoenolpyruvate + D-Erythrose 4-phosphate + H2O <=> 2-Dehydro-3-deoxy-D-arabino-heptonate 7-phosphate + Orthophosphate (R01826, EC 2.5.1.54). Catalysed by 3-deoxy-7-phosphoheptulonate synthase: AU15_02405, AU15_07605.
- 3-Dehydroquinate <=> 3-Dehydroshikimate. 3-Dehydroquinate <=> 3-Dehydroshikimate + H2O (R03084, EC 4.2.1.10). Catalysed by 3-dehydroquinate dehydratase II: AU15_02610.
- 3-Dehydroshikimate <=> Shikimate. Shikimate + NADP+ <=> 3-Dehydroshikimate + NADPH + H+ (R02413, EC 1.1.1.25). Catalysed by shikimate dehydrogenase: aroE (AU15_04280).
- Shikimate <=> Shikimate 3-phosphate. ATP + Shikimate <=> ADP + Shikimate 3-phosphate (R02412, EC 2.7.1.71). Catalysed by shikimate kinase: aroK (AU15_19815).
- 2-Aminomuconate semialdehyde <=> 2-Aminomuconate. 2-Aminomuconate semialdehyde + NAD+ + H2O <=> 2-Aminomuconate + H+ + NADH (R03889, EC 1.2.1.32). Catalysed by aminomuconate-semialdehyde/2-hydroxymuconate-6-semialdehyde dehydrogenase: AU15_09320, AU15_22425.
- 5,10-Methylenetetrahydrofolate <=> 5-Methyltetrahydrofolate. 5-Methyltetrahydrofolate + NAD+ <=> 5,10-Methylenetetrahydrofolate + NADH + H+ (R07168, EC 1.5.1.54). Catalysed by methylenetetrahydrofolate reductase (NADH): AU15_12015, AU15_17855.
- D-Erythrose 4-phosphate <=> 4-Phospho-D-erythronate. D-Erythrose 4-phosphate + NAD+ + H2O <=> 4-Phospho-D-erythronate + NADH + H+ (R01825, EC 1.2.1.72). Catalysed by D-erythrose 4-phosphate dehydrogenase: gapA (AU15_12040).
- 3-Amino-2-oxopropyl phosphate <=> Pyridoxine phosphate. 3-Amino-2-oxopropyl phosphate + 1-Deoxy-D-xylulose 5-phosphate <=> Pyridoxine phosphate + Orthophosphate + 2 H2O (R05838, EC 2.6.99.2). Catalysed by pyridoxine 5-phosphate synthase: AU15_16620.
- Thiamin monophosphate <=> Thiamine. Thiamin monophosphate + H2O <=> Thiamine + Orthophosphate (R02135, EC 3.1.3.100). Catalysed by ribosome biogenesis GTPase / thiamine phosphate phosphatase: AU15_00580.
- UDP-N-acetyl-alpha-D-glucosamine <=> UDP-2-acetamido-4-dehydro-2,6-dideoxyglucose. UDP-N-acetyl-alpha-D-glucosamine <=> UDP-2-acetamido-4-dehydro-2,6-dideoxyglucose + H2O (R10266, EC 4.2.1.135). Catalysed by UDP-N-acetylglucosamine 4,6-dehydratase: AU15_01200.
- 2-trans,6-trans-Farnesal <=> Farnesoic acid. 2-trans,6-trans-Farnesal + NAD+ + H2O <=> Farnesoic acid + NADH + H+ (R08146, EC 1.2.1.3). Catalysed by aldehyde dehydrogenase (NAD+): AU15_18945, AU15_22185.
- N-Carbamoyl-L-aspartate <=> (S)-Dihydroorotate. (S)-Dihydroorotate + H2O <=> N-Carbamoyl-L-aspartate (R01993, EC 3.5.2.3). Catalysed by dihydroorotase: AU15_05885, AU15_11360, AU15_14435.
- (S)-Dihydroorotate <=> Orotate. (S)-Dihydroorotate + Quinone <=> Orotate + Hydroquinone (R01868, EC 1.3.5.2). Catalysed by dihydroorotate dehydrogenase: AU15_06410.
- Orotidine 5'-phosphate <=> UMP. Orotidine 5'-phosphate <=> UMP + CO2 (R00965, EC 4.1.1.23). Catalysed by orotidine-5'-phosphate decarboxylase: AU15_06345.
- L-Threonine <=> 2-Oxobutanoate. L-Threonine <=> 2-Oxobutanoate + Ammonia (R00996, EC 4.3.1.19). Catalysed by threonine dehydratase: AU15_05490.
- dUTP <=> dUMP. dUTP + H2O <=> dUMP + Diphosphate (R02100, EC 3.6.1.23). Catalysed by dUTP diphosphatase: AU15_02020.
- D-Fructose 6-phosphate <=> D-Glucosamine 6-phosphate. L-Glutamine + D-Fructose 6-phosphate <=> L-Glutamate + D-Glucosamine 6-phosphate (R00768, EC 2.6.1.16). Catalysed by glutamine---fructose-6-phosphate transaminase (isomerizing): AU15_04020.
- Sedoheptulose 7-phosphate <=> D-glycero-beta-D-manno-Heptose 7-phosphate (R05645, EC 5.3.1.28). Catalysed by D-sedoheptulose 7-phosphate isomerase: AU15_20405.
- L-Tyrosine <=> 3-(4-Hydroxyphenyl)pyruvate. L-Tyrosine + 2-Oxoglutarate <=> 3-(4-Hydroxyphenyl)pyruvate + L-Glutamate (R00734, EC 2.6.1.1, 2.6.1.9). Catalysed by aspartate aminotransferase: AU15_02345, AU15_06355; histidinol-phosphate aminotransferase: AU15_00985, AU15_06310.
- 3-Oxopropanoate <=> Acetyl-CoA. 3-Oxopropanoate + CoA + NAD+ <=> Acetyl-CoA + CO2 + NADH + H+ (R00705, EC 1.2.1.18, 1.2.1.27). Catalysed by malonate-semialdehyde dehydrogenase (acetylating) / methylmalonate-semialdehyde dehydrogenase: AU15_05175.
- 3-Oxopropanoate <=> Acetyl-CoA. 3-Oxopropanoate + CoA + NADP+ <=> Acetyl-CoA + CO2 + NADPH + H+ (R00706, EC 1.2.1.18). Catalysed by malonate-semialdehyde dehydrogenase (acetylating) / methylmalonate-semialdehyde dehydrogenase: AU15_05175.
- Pantothenate <=> D-4'-Phosphopantothenate. ATP + Pantothenate <=> ADP + D-4'-Phosphopantothenate (R03018, EC 2.7.1.33). Catalysed by type III pantothenate kinase: AU15_21860.
- (GalNAc)2 (GlcA)1 (S)1 <=> DWA-2. G13043 + H2O <=> DWA-2 + N-Acetylgalactosamine (R07824, EC 3.2.1.35). Catalysed by hyaluronoglucosaminidase: AU15_02470.
- Acetyl-CoA + Malonyl-[acyl-carrier protein] <=> Acetoacetyl-[acp]. Acetyl-CoA + Malonyl-[acyl-carrier protein] <=> Acetoacetyl-[acp] + CoA + CO2 (R10707, EC 2.3.1.180). Catalysed by 3-oxoacyl-[acyl-carrier-protein] synthase III: AU15_15795.
- Acetoacetate <=> (R)-3-Hydroxybutanoate. (R)-3-Hydroxybutanoate + NAD+ <=> Acetoacetate + NADH + H+ (R01361, EC 1.1.1.30). Catalysed by 3-hydroxybutyrate dehydrogenase: AU15_04495.
- 4'-Dephosphorylated 1-PEtN-KDO-lipid A <=> H. pylori KDO-lipid A. 4'-Dephosphorylated 1-PEtN-KDO-lipid A + H2O <=> H. pylori KDO-lipid A + (R)-3-(Tetradecanoyloxy)hexadecanoic acid (R12204, EC 3.1.1.-). Catalysed by lipid A 3-O-deacylase: AU15_08285, AU15_20620.

The pathway described above: Metabolic pathways - Marinobacter salarius
KEGG pathway msr01100
